Arnold2014_WT_Cntl_Loopless_Cyclic_D0 (HAHerrmann/FluxSamplingCol0Fum2): Calvin-Benson cycle, glycolysis
Organism: Arabidopsis thaliana
4 reactions and 13 genes.

1. PGA kinase (PGAK_h), EC 2.7.2.3
   3-Phosphoglycerate + ATP <-> ADP + 3-Phospho-D-glyceroyl phosphate  (chloroplast)
   Genes: PGK1 or AT1G56190

2. TP isomerase (TPI_h), EC 5.3.1.1
   Glyceraldehyde 3-phosphate <-> Dihydroxyacetone phosphate  (chloroplast)
   Genes: 2*(TPI or TIM)

3. FBP aldolase (FBPA_h), EC 4.1.2.13
   Glyceraldehyde 3-phosphate + Dihydroxyacetone phosphate <-> Fructose 1,6-bisphosphate  (chloroplast)
   Genes: 4*(PDE345 or FBA5 or FBA8 or FBA2 or FBA4 or FBA1)

4. FBPase_h, EC 3.1.3.11
   H2O, water + Fructose 1,6-bisphosphate -> Orthophosphate + Fructose 6-phosphate  (chloroplast)
   Genes: 4*(HCEF1)

Genes: PGK1, AT1G56190, 2*, TPI, TIM, 4*, PDE345, FBA5, FBA8, FBA2, FBA4, FBA1, HCEF1